Metabolic pathways - Fervidobacterium riparium (part 2 of 4)
KEGG pathway frr01100
Organism: Fervidobacterium riparium (Prokaryotes > Bacteria > Thermotogota > Fervidobacterium)
Genes are placed on KEGG's reference pathway by orthology. The organism may not use every step.

## Tetrahydrofolate biosynthesis, GTP => THF (module M00126, partly present)
Step 12: Dihydrofolate <=> Tetrahydrofolate. Reaction R00936 or R00939. No gene is listed for this step.

## Deoxyribonucleotide biosynthesis, ADP/GDP/CDP/UDP => dATP/dGTP/dCTP/dUTP (module M00053, partly present)
Step 1: ADP <=> dADP. dADP + Thioredoxin disulfide + H2O <=> Thioredoxin + ADP (R02017, EC 1.17.4.1). Catalysed by ribonucleoside-diphosphate reductase alpha chain: IB67_05985.
Step 2: dADP <=> dATP. ATP + dADP <=> ADP + dATP (R01137, EC 2.7.4.6). Catalysed by nucleoside-diphosphate kinase: IB67_08735.
Step 3: New starting compound: GDP <=> dGDP. dGDP + Thioredoxin disulfide + H2O <=> GDP + Thioredoxin (R02019, EC 1.17.4.1). Catalysed by ribonucleoside-diphosphate reductase alpha chain: IB67_05985.
Step 4: dGDP <=> dGTP. ATP + dGDP <=> ADP + dGTP (R01857, EC 2.7.4.6). Catalysed by nucleoside-diphosphate kinase: IB67_08735.
Step 5: New starting compound: CDP <=> dCDP. dCDP + Thioredoxin disulfide + H2O <=> Thioredoxin + CDP (R02024, EC 1.17.4.1). Catalysed by ribonucleoside-diphosphate reductase alpha chain: IB67_05985.
Step 6: dCDP <=> dCTP. ATP + dCDP <=> ADP + dCTP (R02326, EC 2.7.4.6). Catalysed by nucleoside-diphosphate kinase: IB67_08735.
Step 7: New starting compound: UDP <=> dUDP. dUDP + Thioredoxin disulfide + H2O <=> Thioredoxin + UDP (R02018, EC 1.17.4.1). Catalysed by ribonucleoside-diphosphate reductase alpha chain: IB67_05985.
Step 8: dUDP <=> dUTP. ATP + dUDP <=> ADP + dUTP (R02331, EC 2.7.4.6). Catalysed by nucleoside-diphosphate kinase: IB67_08735.

## NAD biosynthesis, aspartate => quinolinate => NAD (module M00115, partly present)
Step 1: L-Aspartate <=> Iminoaspartate. L-Aspartate + NAD+ <=> Iminoaspartate + NADH + H+ (R07410, EC 1.4.1.21). Catalysed by aspartate dehydrogenase: IB67_03005. Alternatively: L-Aspartate + NADP+ <=> Iminoaspartate + NADPH + H+ (R07407, EC 1.4.1.21). Catalysed by aspartate dehydrogenase: IB67_03005.
Step 2: Iminoaspartate <=> Quinolinate. Quinolinate + 2 H2O + Orthophosphate <=> Iminoaspartate + Glycerone phosphate (R04292, EC 2.5.1.72). Catalysed by quinolinate synthase: IB67_03010.
Step 3: Quinolinate <=> Nicotinate D-ribonucleotide. Nicotinate D-ribonucleotide + Diphosphate + CO2 <=> Quinolinate + 5-Phospho-alpha-D-ribose 1-diphosphate (R03348, EC 2.4.2.19). Catalysed by nicotinate-nucleotide pyrophosphorylase (carboxylating): IB67_03015.
Step 4: Nicotinate D-ribonucleotide <=> Deamino-NAD+. Reaction R03005. No gene is listed for this step.
Step 5: Deamino-NAD+ <=> NAD+. ATP + Deamino-NAD+ + Ammonia <=> AMP + Diphosphate + NAD+ (R00189, EC 6.3.1.5). Catalysed by NAD+ synthase: IB67_02740. Alternatively: ATP + Deamino-NAD+ + L-Glutamine + H2O <=> AMP + Diphosphate + NAD+ + L-Glutamate (R00257, EC 6.3.5.1). Catalysed by NAD+ synthase (glutamine-hydrolysing): IB67_09630.

## Pimeloyl-ACP biosynthesis, BioC-BioH pathway, malonyl-ACP => pimeloyl-ACP (module M00572, partly present)
Step 1: Malonyl-[acyl-carrier protein] <=> Malonyl-[acp] methyl ester. Reaction R09543. No gene is listed for this step.
Step 2: Malonyl-[acp] methyl ester <=> 3-Ketoglutaryl-[acp] methyl ester. Malonyl-[acp] methyl ester + Malonyl-[acyl-carrier protein] <=> 3-Ketoglutaryl-[acp] methyl ester + CO2 + Acyl-carrier protein (R10115, EC 2.3.1.179). Catalysed by 3-oxoacyl-[acyl-carrier-protein] synthase II: IB67_04975.
Step 3: 3-Ketoglutaryl-[acp] methyl ester <=> 3-Hydroxyglutaryl-[acp] methyl ester. 3-Ketoglutaryl-[acp] methyl ester + NADPH + H+ <=> 3-Hydroxyglutaryl-[acp] methyl ester + NADP+ (R10116, EC 1.1.1.100). Catalysed by 3-oxoacyl-[acyl-carrier protein] reductase: IB67_04590, IB67_05000.
Step 4: 3-Hydroxyglutaryl-[acp] methyl ester <=> Enoylglutaryl-[acp] methyl ester. 3-Hydroxyglutaryl-[acp] methyl ester <=> Enoylglutaryl-[acp] methyl ester + H2O (R10117, EC 4.2.1.59). Catalysed by 3-hydroxyacyl-[acyl-carrier-protein] dehydratase: IB67_04980.
Step 5: Enoylglutaryl-[acp] methyl ester <=> Glutaryl-[acp] methyl ester. Reaction R10118. No gene is listed for this step.
Step 6: Glutaryl-[acp] methyl ester <=> 3-Ketopimeloyl-[acp] methyl ester. Glutaryl-[acp] methyl ester + Malonyl-[acyl-carrier protein] <=> 3-Ketopimeloyl-[acp] methyl ester + CO2 + Acyl-carrier protein (R10119, EC 2.3.1.179). Catalysed by 3-oxoacyl-[acyl-carrier-protein] synthase II: IB67_04975.
Step 7: 3-Ketopimeloyl-[acp] methyl ester <=> 3-Hydroxypimeloyl-[acp] methyl ester. 3-Ketopimeloyl-[acp] methyl ester + NADPH + H+ <=> 3-Hydroxypimeloyl-[acp] methyl ester + NADP+ (R10120, EC 1.1.1.100). Catalysed by 3-oxoacyl-[acyl-carrier protein] reductase: IB67_04590, IB67_05000.
Step 8: 3-Hydroxypimeloyl-[acp] methyl ester <=> Enoylpimeloyl-[acp] methyl ester. 3-Hydroxypimeloyl-[acp] methyl ester <=> Enoylpimeloyl-[acp] methyl ester + H2O (R10121, EC 4.2.1.59). Catalysed by 3-hydroxyacyl-[acyl-carrier-protein] dehydratase: IB67_04980.
Step 9: Enoylpimeloyl-[acp] methyl ester <=> Pimeloyl-[acyl-carrier protein] methyl ester. Reaction R10122. No gene is listed for this step.
Step 10: Pimeloyl-[acyl-carrier protein] methyl ester <=> Pimeloyl-[acyl-carrier protein]. Reaction R09725. No gene is listed for this step.

## Thiamine biosynthesis, prokaryotes, AIR (+ DXP/tyrosine) => TMP/TPP (module M00127, partly present)
Step 1: Sulfur-carrier protein <=> Adenylyl-[sulfur-carrier protein]. Reaction R07459. No gene is listed for this step.
Step 2: Adenylyl-[sulfur-carrier protein] <=> Thiocarboxy-[sulfur-carrier protein]. [Enzyme]-S-sulfanylcysteine + Adenylyl-[sulfur-carrier protein] + Reduced acceptor <=> AMP + Thiocarboxy-[sulfur-carrier protein] + [Enzyme]-cysteine + Acceptor (R07461, EC 2.8.1.4). Catalysed by tRNA uracil 4-sulfurtransferase: IB67_09655.
Step 3: New starting compound: L-Tyrosine <=> Iminoglycine. L-Tyrosine + S-Adenosyl-L-methionine + Reduced acceptor <=> Iminoglycine + 4-Cresol + 5'-Deoxyadenosine + L-Methionine + Acceptor (R10246, EC 4.1.99.19). Catalysed by 2-iminoacetate synthase: thiH (IB67_06660).
Step 4: 1-Deoxy-D-xylulose 5-phosphate + Iminoglycine + Thiocarboxy-[sulfur-carrier protein] <=> 2-[(2R,5Z)-2-Carboxy-4-methylthiazol-5(2H)-ylidene]ethyl phosphate. Reaction R10247. No gene is listed for this step.
Step 5: 2-[(2R,5Z)-2-Carboxy-4-methylthiazol-5(2H)-ylidene]ethyl phosphate <=> 2-(2-Carboxy-4-methylthiazol-5-yl)ethyl phosphate. Reaction R09977. No gene is listed for this step.
Step 6: New starting compound: Aminoimidazole ribotide <=> 4-Amino-2-methyl-5-(phosphooxymethyl)pyrimidine. Aminoimidazole ribotide + S-Adenosyl-L-methionine <=> 4-Amino-2-methyl-5-(phosphooxymethyl)pyrimidine + 5'-Deoxyadenosine + L-Methionine + Formate + CO (R03472, EC 4.1.99.17). Catalysed by phosphomethylpyrimidine synthase: IB67_05360.
Step 7: 4-Amino-2-methyl-5-(phosphooxymethyl)pyrimidine <=> 4-Amino-5-hydroxymethyl-2-methylpyrimidine diphosphate. ATP + 4-Amino-2-methyl-5-(phosphooxymethyl)pyrimidine <=> ADP + 4-Amino-5-hydroxymethyl-2-methylpyrimidine diphosphate (R04509, EC 2.7.4.7). Catalysed by hydroxymethylpyrimidine kinase / phosphomethylpyrimidine kinase / thiamine-phosphate diphosphorylase: IB67_05350.
Step 8: 4-Amino-5-hydroxymethyl-2-methylpyrimidine diphosphate + 2-(2-Carboxy-4-methylthiazol-5-yl)ethyl phosphate <=> Thiamin monophosphate. 4-Amino-5-hydroxymethyl-2-methylpyrimidine diphosphate + 2-(2-Carboxy-4-methylthiazol-5-yl)ethyl phosphate <=> Thiamin monophosphate + Diphosphate + CO2 (R10712, EC 2.5.1.3). Catalysed by hydroxymethylpyrimidine kinase / phosphomethylpyrimidine kinase / thiamine-phosphate diphosphorylase: IB67_05350.
Step 9: Thiamin monophosphate <=> Thiamin diphosphate. Reaction R00617. No gene is listed for this step.

## De novo pyrimidine biosynthesis, glutamine (+ PRPP) => UMP (module M00051, partly present)
Step 1: L-Glutamine <=> Carbamoyl phosphate. Reaction R00575. No gene is listed for this step.
Step 2: Carbamoyl phosphate <=> N-Carbamoyl-L-aspartate. Carbamoyl phosphate + L-Aspartate <=> Orthophosphate + N-Carbamoyl-L-aspartate (R01397, EC 2.1.3.2). Catalysed by aspartate carbamoyltransferase: pyrB (IB67_06715).
Step 3: N-Carbamoyl-L-aspartate <=> (S)-Dihydroorotate. (S)-Dihydroorotate + H2O <=> N-Carbamoyl-L-aspartate (R01993, EC 3.5.2.3). Catalysed by dihydroorotase: IB67_05925.
Step 4: (S)-Dihydroorotate <=> Orotate. (S)-Dihydroorotate + NAD+ <=> Orotate + H+ + NADH (R01869, EC 1.3.1.14). Catalysed by dihydroorotate dehydrogenase electron transfer subunit: IB67_05930; dihydroorotate dehydrogenase (NAD+) catalytic subunit: IB67_05935.
Step 5: Orotate + 5-Phospho-alpha-D-ribose 1-diphosphate <=> Orotidine 5'-phosphate. Orotidine 5'-phosphate + Diphosphate <=> Orotate + 5-Phospho-alpha-D-ribose 1-diphosphate (R01870, EC 2.4.2.10). Catalysed by orotate phosphoribosyltransferase: IB67_05945.
Step 6: Orotidine 5'-phosphate <=> UMP. Orotidine 5'-phosphate <=> UMP + CO2 (R00965, EC 4.1.1.23). Catalysed by orotidine-5'-phosphate decarboxylase: IB67_05940.

## Cobalamin biosynthesis, cobyrinate a,c-diamide => cobalamin (module M00122, partly present)
Step 1: Cob(II)yrinate a,c diamide <=> Adenosyl cobyrinate a,c diamide. 2 ATP + 2 Cob(II)yrinate a,c diamide + [Reduced NADPH---hemoprotein reductase] <=> 2 Triphosphate + 2 Adenosyl cobyrinate a,c diamide + [Oxidized NADPH---hemoprotein reductase] (R12184, EC 2.5.1.17). Catalysed by cob(I)alamin adenosyltransferase: IB67_06260; cob(I)alamin adenosyltransferase: IB67_05370.
Step 2: Adenosyl cobyrinate a,c diamide <=> Adenosyl cobyrinate hexaamide. Adenosyl cobyrinate a,c diamide + 4 L-Glutamine + 4 ATP + 4 H2O <=> Adenosyl cobyrinate hexaamide + 4 L-Glutamate + 4 Orthophosphate + 4 ADP (R05225, EC 6.3.5.10). Catalysed by adenosylcobyric acid synthase: IB67_05410.
Step 3: Adenosyl cobyrinate hexaamide <=> Adenosyl cobinamide. ATP + Adenosyl cobyrinate hexaamide + (R)-1-Aminopropan-2-ol <=> ADP + Orthophosphate + Adenosyl cobinamide (R07302, EC 6.3.1.10). Catalysed by adenosylcobinamide-phosphate synthase: IB67_05380.
Step 4: Adenosyl cobinamide <=> Adenosyl cobinamide phosphate. Reaction R05221 or R06558. No gene is listed for this step.
Alternative to steps 3-4: Adenosyl cobyrinate hexaamide <=> Adenosyl cobinamide phosphate. Adenosyl cobyrinate hexaamide + D-1-Aminopropan-2-ol O-phosphate + ATP <=> Adenosyl cobinamide phosphate + ADP + Orthophosphate (R06529, EC 6.3.1.10). Catalysed by adenosylcobinamide-phosphate synthase: IB67_05380.
Step 5: Adenosyl cobinamide phosphate <=> Adenosine-GDP-cobinamide. Reaction R05222. No gene is listed for this step.
Step 6: New starting compound: Dimethylbenzimidazole <=> N1-(5-Phospho-alpha-D-ribosyl)-5,6-dimethylbenzimidazole. Nicotinate D-ribonucleotide + Dimethylbenzimidazole <=> Nicotinate + N1-(5-Phospho-alpha-D-ribosyl)-5,6-dimethylbenzimidazole + H+ (R04148, EC 2.4.2.21). Catalysed by nicotinate-nucleotide--dimethylbenzimidazole phosphoribosyltransferase: IB67_05400.
Step 7: N1-(5-Phospho-alpha-D-ribosyl)-5,6-dimethylbenzimidazole <=> alpha-Ribazole. Reaction R04594. No gene is listed for this step.
Step 8: Adenosine-GDP-cobinamide + alpha-Ribazole <=> Cobamide coenzyme. Reaction R05223. No gene is listed for this step.

## C5 isoprenoid biosynthesis, non-mevalonate pathway (module M00096, partly present)
Step 1: D-Glyceraldehyde 3-phosphate + Pyruvate <=> 1-Deoxy-D-xylulose 5-phosphate. Pyruvate + D-Glyceraldehyde 3-phosphate <=> 1-Deoxy-D-xylulose 5-phosphate + CO2 (R05636, EC 2.2.1.7). Catalysed by 1-deoxy-D-xylulose-5-phosphate synthase: IB67_10455.
Step 2: 1-Deoxy-D-xylulose 5-phosphate <=> 2-C-Methyl-D-erythritol 4-phosphate. 2-C-Methyl-D-erythritol 4-phosphate + NADP+ <=> 1-Deoxy-D-xylulose 5-phosphate + NADPH + H+ (R05688, EC 1.1.1.267). Catalysed by 1-deoxy-D-xylulose-5-phosphate reductoisomerase: IB67_07895.
Step 3: 2-C-Methyl-D-erythritol 4-phosphate <=> 4-(Cytidine 5'-diphospho)-2-C-methyl-D-erythritol. Reaction R05633. No gene is listed for this step.
Step 4: 4-(Cytidine 5'-diphospho)-2-C-methyl-D-erythritol <=> 2-Phospho-4-(cytidine 5'-diphospho)-2-C-methyl-D-erythritol. 4-(Cytidine 5'-diphospho)-2-C-methyl-D-erythritol + ATP <=> 2-Phospho-4-(cytidine 5'-diphospho)-2-C-methyl-D-erythritol + ADP (R05634, EC 2.7.1.148). Catalysed by 4-diphosphocytidyl-2-C-methyl-D-erythritol kinase: IB67_00515.
Step 5: 2-Phospho-4-(cytidine 5'-diphospho)-2-C-methyl-D-erythritol <=> 2-C-Methyl-D-erythritol 2,4-cyclodiphosphate. Reaction R05637. No gene is listed for this step.
Step 6: 2-C-Methyl-D-erythritol 2,4-cyclodiphosphate <=> 1-Hydroxy-2-methyl-2-butenyl 4-diphosphate. 2-C-Methyl-D-erythritol 2,4-cyclodiphosphate + 2 Reduced ferredoxin <=> 1-Hydroxy-2-methyl-2-butenyl 4-diphosphate + H2O + 2 Oxidized ferredoxin (R08689, EC 1.17.7.1). Catalysed by (E)-4-hydroxy-3-methylbut-2-enyl-diphosphate synthase: IB67_07905. Alternatively: 1-Hydroxy-2-methyl-2-butenyl 4-diphosphate + H2O + Oxidized flavodoxin <=> 2-C-Methyl-D-erythritol 2,4-cyclodiphosphate + Reduced flavodoxin (R10859, EC 1.17.7.3). Catalysed by (E)-4-hydroxy-3-methylbut-2-enyl-diphosphate synthase: IB67_07905.
Step 7: 1-Hydroxy-2-methyl-2-butenyl 4-diphosphate <=> Isopentenyl diphosphate. Reaction R05884. No gene is listed for this step.
Step 8: Isopentenyl diphosphate <=> Dimethylallyl diphosphate. Reaction R01123. No gene is listed for this step.

## Pyrimidine deoxyribonucleotide biosynthesis, UDP => dTTP (module M00938, partly present)
Step 1: UDP <=> dUDP. Reaction R02018 (IB67_05985), as in step 7 of module M00053.
Step 2: dUDP <=> dUTP. Reaction R02331 (IB67_08735), as in step 8 of module M00053.
Step 3: dUTP <=> dUMP. Reaction R02100. No gene is listed for this step.
Step 4: dUMP <=> dTMP. 5,10-Methylenetetrahydrofolate + dUMP + NADPH + H+ <=> Tetrahydrofolate + dTMP + NADP+ (R06613, EC 2.1.1.148). Catalysed by thymidylate synthase (FAD): IB67_02915.
Step 5: dTMP <=> dTDP. ATP + dTMP <=> ADP + dTDP (R02094, EC 2.7.4.9). Catalysed by dTMP kinase: IB67_03955.
Step 6: dTDP <=> dTTP. ATP + dTDP <=> ADP + dTTP (R02093, EC 2.7.4.6). Catalysed by nucleoside-diphosphate kinase: IB67_08735.

## Citrate cycle, second carbon oxidation, 2-oxoglutarate => oxaloacetate (module M00011, partly present)
Step 1: 2-Oxoglutarate + Enzyme N6-(lipoyl)lysine => [Dihydrolipoyllysine-residue succinyltransferase] S-succinyldihydrolipoyllysine. Reaction R00621 then R03316 or R01700. No gene is listed for this step.
Step 2: [Dihydrolipoyllysine-residue succinyltransferase] S-succinyldihydrolipoyllysine => Succinyl-CoA + Enzyme N6-(dihydrolipoyl)lysine. Reaction R02570. No gene is listed for this step.
Step 3: Enzyme N6-(dihydrolipoyl)lysine <=> Enzyme N6-(lipoyl)lysine. Reaction R07618 (IB67_01990), as in step 4 of module M00307.
Alternative to steps 1-2: 2-Oxoglutarate <=> Succinyl-CoA. 2 Reduced ferredoxin + Succinyl-CoA + CO2 + 2 H+ <=> 2 Oxidized ferredoxin + 2-Oxoglutarate + CoA (R01197, EC 1.2.7.11, 1.2.7.3). Catalysed by 2-oxoglutarate/2-oxoacid ferredoxin oxidoreductase subunit alpha: IB67_03405, IB67_06360, IB67_06595; 2-oxoglutarate/2-oxoacid ferredoxin oxidoreductase subunit beta: IB67_06355, IB67_06600, IB67_08760; 2-oxoglutarate ferredoxin oxidoreductase subunit delta: IB67_03400, IB67_06365; 2-oxoglutarate ferredoxin oxidoreductase subunit gamma: IB67_06350, IB67_08765.
Step 4: Succinyl-CoA <=> Succinate. ATP + Succinate + CoA <=> ADP + Orthophosphate + Succinyl-CoA (R00405, EC 6.2.1.5). Catalysed by succinyl-CoA synthetase alpha subunit: IB67_06575; succinyl-CoA synthetase beta subunit: IB67_06580.
Step 5: Succinate <=> Fumarate. Reaction R02164. No gene is listed for this step.
Step 6: Fumarate <=> (S)-Malate. (S)-Malate <=> Fumarate + H2O (R01082, EC 4.2.1.2). Catalysed by fumarate hydratase subunit alpha: IB67_05195; fumarate hydratase subunit beta: IB67_05200.
Step 7: (S)-Malate <=> Oxaloacetate. Reaction R00342 or R00361. No gene is listed for this step.

## Pantothenate biosynthesis, valine/L-aspartate => pantothenate (module M00119, partly present)
Step 1: L-Valine <=> 3-Methyl-2-oxobutanoic acid. L-Valine + 2-Oxoglutarate <=> 3-Methyl-2-oxobutanoic acid + L-Glutamate (R01214, EC 2.6.1.42). Catalysed by branched-chain amino acid aminotransferase: IB67_09010.
Step 2: 3-Methyl-2-oxobutanoic acid <=> 2-Dehydropantoate. 5,10-Methylenetetrahydrofolate + 3-Methyl-2-oxobutanoic acid + H2O <=> Tetrahydrofolate + 2-Dehydropantoate (R01226, EC 2.1.2.11). Catalysed by 3-methyl-2-oxobutanoate hydroxymethyltransferase: IB67_02565.
Step 3: 2-Dehydropantoate <=> (R)-Pantoate. Reaction R02472. No gene is listed for this step.
Step 4: New starting compound: L-Aspartate <=> beta-Alanine. L-Aspartate <=> beta-Alanine + CO2 (R00489, EC 4.1.1.11). Catalysed by aspartate 1-decarboxylase: IB67_02755.
Step 5: (R)-Pantoate + beta-Alanine <=> Pantothenate. ATP + (R)-Pantoate + beta-Alanine <=> AMP + Diphosphate + Pantothenate (R02473, EC 6.3.2.1). Catalysed by pantoate--beta-alanine ligase: IB67_00980.

## C4-dicarboxylic acid cycle, phosphoenolpyruvate carboxykinase type (module M00170, partly present)
Step 1: Phosphoenolpyruvate <=> Oxaloacetate. Orthophosphate + Oxaloacetate <=> H2O + Phosphoenolpyruvate + CO2 (R00345, EC 4.1.1.31). Catalysed by phosphoenolpyruvate carboxylase: IB67_01200.
Step 2: Oxaloacetate <=> L-Aspartate. L-Aspartate + 2-Oxoglutarate <=> Oxaloacetate + L-Glutamate (R00355, EC 2.6.1.1). Catalysed by aspartate aminotransferase: IB67_08980, IB67_09770.
Step 3: L-Aspartate <=> Oxaloacetate. Reaction R00355 (IB67_08980, IB67_09770), as in step 2 of module M00170.
Step 4: Oxaloacetate <=> Phosphoenolpyruvate. Reaction R00341 (IB67_01105), as in step 1 of module M00003.

## Fatty acid biosynthesis, initiation (module M00082, partly present)
Step 1: Acetyl-CoA <=> Malonyl-CoA. Reaction R00742. No gene is listed for this step.
Step 2: Malonyl-CoA <=> Malonyl-[acyl-carrier protein]. Malonyl-CoA + Acyl-carrier protein <=> CoA + Malonyl-[acyl-carrier protein] (R01626, EC 2.3.1.39). Catalysed by [acyl-carrier-protein] S-malonyltransferase: IB67_04990.
Step 3: From the substrate of step 1: Acetyl-CoA <=> Acetyl-[acyl-carrier protein]. Reaction R01624. No gene is listed for this step.
Step 4: Acetyl-[acyl-carrier protein] + Malonyl-[acyl-carrier protein] <=> Acetoacetyl-[acp]. Acetyl-[acyl-carrier protein] + Malonyl-[acyl-carrier protein] <=> Acetoacetyl-[acp] + CO2 + Acyl-carrier protein (R04355, EC 2.3.1.179). Catalysed by 3-oxoacyl-[acyl-carrier-protein] synthase II: IB67_04975.
Alternative to steps 3-4: Acetyl-CoA + Malonyl-[acyl-carrier protein] <=> Acetoacetyl-[acp]. Acetyl-CoA + Malonyl-[acyl-carrier protein] <=> Acetoacetyl-[acp] + CoA + CO2 (R10707, EC 2.3.1.180). Catalysed by 3-oxoacyl-[acyl-carrier-protein] synthase III: IB67_05125.

## Thiamine salvage pathway, HMP/HET => TMP (module M00899, partly present)
Step 1: 5-(2-Hydroxyethyl)-4-methylthiazole <=> 4-Methyl-5-(2-phosphooxyethyl)thiazole. Reaction R04448. No gene is listed for this step.
Step 2: New starting compound: 4-Amino-5-hydroxymethyl-2-methylpyrimidine <=> 4-Amino-2-methyl-5-(phosphooxymethyl)pyrimidine. ATP + 4-Amino-5-hydroxymethyl-2-methylpyrimidine <=> ADP + 4-Amino-2-methyl-5-(phosphooxymethyl)pyrimidine (R03471, EC 2.7.1.49). Catalysed by hydroxymethylpyrimidine kinase / phosphomethylpyrimidine kinase / thiamine-phosphate diphosphorylase: IB67_05350.
Step 3: 4-Amino-2-methyl-5-(phosphooxymethyl)pyrimidine <=> 4-Amino-5-hydroxymethyl-2-methylpyrimidine diphosphate. Reaction R04509 (IB67_05350), as in step 7 of module M00127.
Step 4: 4-Amino-5-hydroxymethyl-2-methylpyrimidine diphosphate + 4-Methyl-5-(2-phosphooxyethyl)thiazole <=> Thiamin monophosphate. 4-Amino-5-hydroxymethyl-2-methylpyrimidine diphosphate + 4-Methyl-5-(2-phosphooxyethyl)thiazole <=> Diphosphate + Thiamin monophosphate (R03223, EC 2.5.1.3). Catalysed by hydroxymethylpyrimidine kinase / phosphomethylpyrimidine kinase / thiamine-phosphate diphosphorylase: IB67_05350.

## Methionine degradation (module M00035, partly present)
Step 1: L-Methionine <=> S-Adenosyl-L-methionine. Orthophosphate + Diphosphate + S-Adenosyl-L-methionine <=> ATP + L-Methionine + H2O (R00177, EC 2.5.1.6). Catalysed by S-adenosylmethionine synthetase: IB67_06285.
Step 2: S-Adenosyl-L-methionine <=> S-Adenosyl-L-homocysteine. Reaction R04858. No gene is listed for this step.
Step 3: S-Adenosyl-L-homocysteine <=> L-Homocysteine. S-Adenosyl-L-homocysteine + H2O <=> Adenosine + L-Homocysteine (R00192, EC 3.13.2.1). Catalysed by adenosylhomocysteinase: IB67_06230.
Step 4: L-Serine + L-Homocysteine <=> L-Cystathionine. Reaction R01290. No gene is listed for this step.

## Polyamine biosynthesis, arginine => agmatine => putrescine => spermidine (module M00133, partly present)
Step 1: L-Arginine <=> Agmatine. Reaction R00566. No gene is listed for this step.
Step 2: Agmatine <=> Putrescine. Reaction R01157. No gene is listed for this step.
Step 3: New starting compound: S-Adenosyl-L-methionine <=> S-Adenosylmethioninamine. S-Adenosyl-L-methionine + H+ <=> S-Adenosylmethioninamine + CO2 (R00178, EC 4.1.1.50). Catalysed by S-adenosylmethionine decarboxylase: IB67_02960.
Step 4: S-Adenosylmethioninamine + Putrescine <=> Spermidine. S-Adenosylmethioninamine + Putrescine <=> 5'-Methylthioadenosine + Spermidine (R01920, EC 2.5.1.16). Catalysed by spermidine synthase: IB67_02965.

## Propanoyl-CoA metabolism, propanoyl-CoA => succinyl-CoA (module M00741, partly present)
Step 1: Propanoyl-CoA <=> (S)-Methylmalonyl-CoA. Reaction R01859. No gene is listed for this step.
Step 2: (S)-Methylmalonyl-CoA <=> (R)-Methylmalonyl-CoA. (R)-Methylmalonyl-CoA <=> (S)-Methylmalonyl-CoA (R02765, EC 5.1.99.1). Catalysed by methylmalonyl-CoA/ethylmalonyl-CoA epimerase: IB67_03425.
Step 3: (R)-Methylmalonyl-CoA <=> Succinyl-CoA (R00833, EC 5.4.99.2). Catalysed by methylmalonyl-CoA mutase, N-terminal domain: IB67_00205; methylmalonyl-CoA mutase, C-terminal domain: IB67_03490.

## Glycogen degradation, glycogen => glucose-6P (module M00855, partly present)
Step 1: Starch <=> D-Glucose 1-phosphate. Starch + Orthophosphate <=> Amylose + D-Glucose 1-phosphate (R02111, EC 2.4.1.1). Catalysed by glycogen phosphorylase: IB67_01095; pullulanase: IB67_01170.
Step 2: D-Glucose 1-phosphate <=> D-Glucose 6-phosphate (R08639, EC 5.4.2.2). Catalysed by phosphoglucomutase: IB67_07930.

## Guanine ribonucleotide degradation, GMP => Urate (module M00959, partly present)
Step 1: GMP <=> Guanosine. GMP + H2O <=> Guanosine + Orthophosphate (R01227, EC 3.1.3.5). Catalysed by 5'/3'-nucleotidase: IB67_07910; 5'-nucleotidase / UDP-sugar diphosphatase: IB67_04845.
Step 2: Guanosine <=> Guanine. Guanosine + Orthophosphate <=> Guanine + alpha-D-Ribose 1-phosphate (R02147, EC 2.4.2.1). Catalysed by purine-nucleoside phosphorylase: IB67_02165, IB67_04340.
Step 3: Guanine <=> Xanthine. Reaction R01676. No gene is listed for this step.
Step 4: Xanthine <=> Urate. Reaction R02103 or R02107. No gene is listed for this step.

## Further reactions
Acetoacetyl-[acp] <=> (3R)-3-Hydroxybutanoyl-[acyl-carrier protein]. (3R)-3-Hydroxybutanoyl-[acyl-carrier protein] + NADP+ <=> Acetoacetyl-[acp] + NADPH + H+ (R04533, EC 1.1.1.100). Catalysed by 3-oxoacyl-[acyl-carrier protein] reductase: IB67_04590, IB67_05000.
(3R)-3-Hydroxybutanoyl-[acyl-carrier protein] <=> But-2-enoyl-[acyl-carrier protein]. (3R)-3-Hydroxybutanoyl-[acyl-carrier protein] <=> But-2-enoyl-[acyl-carrier protein] + H2O (R04428, EC 4.2.1.59). Catalysed by 3-hydroxyacyl-[acyl-carrier-protein] dehydratase: IB67_04980.
Butyryl-[acp] + Malonyl-[acyl-carrier protein] <=> 3-Oxohexanoyl-[acp]. Butyryl-[acp] + Malonyl-[acyl-carrier protein] <=> 3-Oxohexanoyl-[acp] + CO2 + Acyl-carrier protein (R04952, EC 2.3.1.179). Catalysed by 3-oxoacyl-[acyl-carrier-protein] synthase II: IB67_04975.
3-Oxohexanoyl-[acp] <=> (3R)-3-Hydroxyhexanoyl-[acyl-carrier protein]. (3R)-3-Hydroxyhexanoyl-[acyl-carrier protein] + NADP+ <=> 3-Oxohexanoyl-[acp] + NADPH + H+ (R04953, EC 1.1.1.100). Catalysed by 3-oxoacyl-[acyl-carrier protein] reductase: IB67_04590, IB67_05000.
(3R)-3-Hydroxyhexanoyl-[acyl-carrier protein] <=> trans-Hex-2-enoyl-[acp]. (3R)-3-Hydroxyhexanoyl-[acyl-carrier protein] <=> trans-Hex-2-enoyl-[acp] + H2O (R04954, EC 4.2.1.59). Catalysed by 3-hydroxyacyl-[acyl-carrier-protein] dehydratase: IB67_04980.
Hexanoyl-[acp] + Malonyl-[acyl-carrier protein] <=> 3-Oxooctanoyl-[acp]. Hexanoyl-[acp] + Malonyl-[acyl-carrier protein] <=> 3-Oxooctanoyl-[acp] + CO2 + Acyl-carrier protein (R04957, EC 2.3.1.179). Catalysed by 3-oxoacyl-[acyl-carrier-protein] synthase II: IB67_04975.
3-Oxooctanoyl-[acp] <=> (3R)-3-Hydroxyoctanoyl-[acyl-carrier protein]. (3R)-3-Hydroxyoctanoyl-[acyl-carrier protein] + NADP+ <=> 3-Oxooctanoyl-[acp] + NADPH + H+ (R04536, EC 1.1.1.100). Catalysed by 3-oxoacyl-[acyl-carrier protein] reductase: IB67_04590, IB67_05000.
(3R)-3-Hydroxyoctanoyl-[acyl-carrier protein] <=> trans-Oct-2-enoyl-[acp]. (3R)-3-Hydroxyoctanoyl-[acyl-carrier protein] <=> trans-Oct-2-enoyl-[acp] + H2O (R04537, EC 4.2.1.59). Catalysed by 3-hydroxyacyl-[acyl-carrier-protein] dehydratase: IB67_04980.
Octanoyl-[acp] + Malonyl-[acyl-carrier protein] <=> 3-Oxodecanoyl-[acp]. Octanoyl-[acp] + Malonyl-[acyl-carrier protein] <=> 3-Oxodecanoyl-[acp] + CO2 + Acyl-carrier protein (R04960, EC 2.3.1.179). Catalysed by 3-oxoacyl-[acyl-carrier-protein] synthase II: IB67_04975.
3-Oxodecanoyl-[acp] <=> (3R)-3-Hydroxydecanoyl-[acyl-carrier protein]. (3R)-3-Hydroxydecanoyl-[acyl-carrier protein] + NADP+ <=> 3-Oxodecanoyl-[acp] + NADPH (R04534, EC 1.1.1.100). Catalysed by 3-oxoacyl-[acyl-carrier protein] reductase: IB67_04590, IB67_05000.
(3R)-3-Hydroxydecanoyl-[acyl-carrier protein] <=> trans-Dec-2-enoyl-[acp]. (3R)-3-Hydroxydecanoyl-[acyl-carrier protein] <=> trans-Dec-2-enoyl-[acp] + H2O (R04535, EC 4.2.1.59). Catalysed by 3-hydroxyacyl-[acyl-carrier-protein] dehydratase: IB67_04980.
Decanoyl-[acp] + Malonyl-[acyl-carrier protein] <=> 3-Oxododecanoyl-[acp]. Decanoyl-[acp] + Malonyl-[acyl-carrier protein] <=> 3-Oxododecanoyl-[acp] + CO2 + Acyl-carrier protein (R04963, EC 2.3.1.179). Catalysed by 3-oxoacyl-[acyl-carrier-protein] synthase II: IB67_04975.
3-Oxododecanoyl-[acp] <=> (3R)-3-Hydroxydodecanoyl-[acyl-carrier protein]. (3R)-3-Hydroxydodecanoyl-[acyl-carrier protein] + NADP+ <=> 3-Oxododecanoyl-[acp] + NADPH + H+ (R04964, EC 1.1.1.100). Catalysed by 3-oxoacyl-[acyl-carrier protein] reductase: IB67_04590, IB67_05000.
(3R)-3-Hydroxydodecanoyl-[acyl-carrier protein] <=> trans-Dodec-2-enoyl-[acp]. (3R)-3-Hydroxydodecanoyl-[acyl-carrier protein] <=> trans-Dodec-2-enoyl-[acp] + H2O (R04965, EC 4.2.1.59). Catalysed by 3-hydroxyacyl-[acyl-carrier-protein] dehydratase: IB67_04980.
Dodecanoyl-[acyl-carrier protein] + Malonyl-[acyl-carrier protein] <=> 3-Oxotetradecanoyl-[acp]. Dodecanoyl-[acyl-carrier protein] + Malonyl-[acyl-carrier protein] <=> 3-Oxotetradecanoyl-[acp] + CO2 + Acyl-carrier protein (R04726, EC 2.3.1.179). Catalysed by 3-oxoacyl-[acyl-carrier-protein] synthase II: IB67_04975.
3-Oxotetradecanoyl-[acp] <=> (3R)-3-Hydroxytetradecanoyl-[acyl-carrier protein]. (3R)-3-Hydroxytetradecanoyl-[acyl-carrier protein] + NADP+ <=> 3-Oxotetradecanoyl-[acp] + NADPH + H+ (R04566, EC 1.1.1.100). Catalysed by 3-oxoacyl-[acyl-carrier protein] reductase: IB67_04590, IB67_05000.
(3R)-3-Hydroxytetradecanoyl-[acyl-carrier protein] <=> trans-Tetradec-2-enoyl-[acp]. (3R)-3-Hydroxytetradecanoyl-[acyl-carrier protein] <=> trans-Tetradec-2-enoyl-[acp] + H2O (R04568, EC 4.2.1.59). Catalysed by 3-hydroxyacyl-[acyl-carrier-protein] dehydratase: IB67_04980.
Tetradecanoyl-[acp] + Malonyl-[acyl-carrier protein] <=> 3-Oxohexadecanoyl-[acp]. Tetradecanoyl-[acp] + Malonyl-[acyl-carrier protein] <=> 3-Oxohexadecanoyl-[acp] + CO2 + Acyl-carrier protein (R04968, EC 2.3.1.179). Catalysed by 3-oxoacyl-[acyl-carrier-protein] synthase II: IB67_04975.
3-Oxohexadecanoyl-[acp] <=> (3R)-3-Hydroxypalmitoyl-[acyl-carrier protein]. (3R)-3-Hydroxypalmitoyl-[acyl-carrier protein] + NADP+ <=> 3-Oxohexadecanoyl-[acp] + NADPH + H+ (R04543, EC 1.1.1.100). Catalysed by 3-oxoacyl-[acyl-carrier protein] reductase: IB67_04590, IB67_05000.
(3R)-3-Hydroxypalmitoyl-[acyl-carrier protein] <=> trans-Hexadec-2-enoyl-[acp]. (3R)-3-Hydroxypalmitoyl-[acyl-carrier protein] <=> trans-Hexadec-2-enoyl-[acp] + H2O (R04544, EC 4.2.1.59). Catalysed by 3-hydroxyacyl-[acyl-carrier-protein] dehydratase: IB67_04980.
Hexanoyl-CoA <=> trans-Hex-2-enoyl-CoA. Hexanoyl-CoA + FAD <=> trans-Hex-2-enoyl-CoA + FADH2 (R04751, EC 1.3.8.1). Catalysed by butyryl-CoA dehydrogenase: IB67_08635.
3-Oxohexanoyl-CoA <=> Butanoyl-CoA + Acetyl-CoA. Acetyl-CoA + Butanoyl-CoA <=> CoA + 3-Oxohexanoyl-CoA (R01177, EC 2.3.1.9). Catalysed by acetyl-CoA C-acetyltransferase: IB67_04585.
Butanoyl-CoA <=> Crotonoyl-CoA. Butanoyl-CoA + FAD <=> FADH2 + Crotonoyl-CoA (R01175, EC 1.3.8.1). Catalysed by butyryl-CoA dehydrogenase: IB67_08635.
Acetoacetyl-CoA <=> Acetyl-CoA. 2 Acetyl-CoA <=> CoA + Acetoacetyl-CoA (R00238, EC 2.3.1.9). Catalysed by acetyl-CoA C-acetyltransferase: IB67_04585.
Pyruvate <=> Phosphoenolpyruvate. ATP + Pyruvate + Orthophosphate <=> AMP + Phosphoenolpyruvate + Diphosphate (R00206, EC 2.7.9.1). Catalysed by pyruvate, orthophosphate dikinase: IB67_05010.
(R)-3-Hydroxybutanoyl-CoA <=> Crotonoyl-CoA. (R)-3-Hydroxybutanoyl-CoA <=> Crotonoyl-CoA + H2O (R03027, EC 4.2.1.55). Catalysed by 3-hydroxybutyryl-CoA dehydratase: IB67_05760.
(2S)-Ethylmalonyl-CoA <=> (2R)-Ethylmalonyl-CoA (R09979, EC 5.1.99.1). Catalysed by methylmalonyl-CoA/ethylmalonyl-CoA epimerase: IB67_03425.
2-Oxoglutarate <=> L-Glutamate. L-Glutamate + NADP+ + H2O <=> 2-Oxoglutarate + Ammonia + NADPH + H+ (R00248, EC 1.4.1.13, 1.4.1.3). Catalysed by glutamate dehydrogenase (NAD(P)+): IB67_07630; glutamate synthase (NADPH) small chain: IB67_00280, IB67_04220, IB67_06945.
D-Erythrose 4-phosphate + Glycerone phosphate <=> Sedoheptulose 1,7-bisphosphate. Sedoheptulose 1,7-bisphosphate <=> Glycerone phosphate + D-Erythrose 4-phosphate (R01829, EC 4.1.2.13). Catalysed by fructose-bisphosphate aldolase, class II: kbaY.
5'-Methylthioadenosine <=> 5-Methylthio-D-ribose. 5'-Methylthioadenosine + H2O <=> Adenine + 5-Methylthio-D-ribose (R01401, EC 3.2.2.9). Catalysed by adenosylhomocysteine nucleosidase: IB67_09180.
S-Methyl-5-thio-D-ribose 1-phosphate <=> S-Methyl-5-thio-D-ribulose 1-phosphate (R04420, EC 5.3.1.23). Catalysed by methylthioribose-1-phosphate isomerase: IB67_10465.
(S)-3-Methyl-2-oxopentanoic acid <=> L-Isoleucine. L-Isoleucine + 2-Oxoglutarate <=> (S)-3-Methyl-2-oxopentanoic acid + L-Glutamate (R02199, EC 2.6.1.42). Catalysed by branched-chain amino acid aminotransferase: IB67_09010.
L-2-Aminoadipate <=> 2-Oxoadipate. L-2-Aminoadipate + 2-Oxoglutarate <=> 2-Oxoadipate + L-Glutamate (R01939, EC 2.6.1.39). Catalysed by 2-aminoadipate transaminase: IB67_06390.
L-Histidinol phosphate <=> L-Histidinol. L-Histidinol phosphate + H2O <=> L-Histidinol + Orthophosphate (R03013, EC 3.1.3.15). Catalysed by histidinol-phosphatase (PHP family): IB67_05720.
Hydroxypyruvate <=> D-Glycerate. D-Glycerate + NAD+ <=> Hydroxypyruvate + NADH + H+ (R01388, EC 1.1.1.26, 1.1.1.81). Catalysed by glyoxylate reductase: IB67_06875; hydroxypyruvate reductase: IB67_06400.
D-Glycerate <=> 2-Phospho-D-glycerate. D-Glycerate + ATP <=> 2-Phospho-D-glycerate + ADP (R08572, EC 2.7.1.165). Catalysed by glycerate 2-kinase: IB67_02510, IB67_10135.
alpha-D-Glucose 6-phosphate <=> beta-D-Glucose 6-phosphate (R02739, EC 5.3.1.9). Catalysed by glucose-6-phosphate isomerase: IB67_09980.
L-Glutamate <=> L-Glutamyl-tRNA(Glu). tRNA(Glu) + L-Glutamate + ATP <=> L-Glutamyl-tRNA(Glu) + Diphosphate + AMP (R05578, EC 6.1.1.17, 6.1.1.24). Catalysed by glutamyl-tRNA synthetase: IB67_09570; nondiscriminating glutamyl-tRNA synthetase: IB67_04045.
